One subsystem of AGORA2 Enterococcus faecalis ERV72, a genome-scale metabolic model of Enterococcus faecalis ERV72, version 2.01: 7 reactions and 14 genes.

- 3,4-Dihydroxymandelaldehyde + H+ + NADH <=> 3,4-Dihydroxyphenylethyleneglycol + NAD+ in the cytosol. 3, 4-Dihydroxyphenylethyleneglycol:NAD+ Oxidoreductase (EC 1.1.1.1), encoded by HMPREF1339_RS17010 or WP_002359028.1 or HMPREF1339_RS10900 or WP_002382342.1 or HMPREF1339_RS05860.
- L-dopa + H+ => CO2 + Dopamine in the cytosol. 3-Hydroxy-L-Tyrosine Carboxy-Lyase (EC 4.1.1.28), encoded by 1134796.3.1681.peg.
- NAD+ + Prephenate => 3-(4-hydroxyphenyl)pyruvate + CO2 + NADH in the cytosol. prephenate dehydrogenase (EC 1.3.1.12), encoded by 1134796.3.1436_15.peg.
- 2-Oxoglutarate + L-tyrosine <=> 3-(4-hydroxyphenyl)pyruvate + L-glutamate in the cytosol. Tyrosine Transaminase (EC 2.6.1.1, 2.6.1.5, 2.6.1.57, 2.6.1.9), encoded by 1134796.3.1821_21.peg or 1134796.3.2211_16_21.peg or 1134796.3.2211_16_21.peg or 1134796.3.394_21.peg.
- NADP+ + Prephenate => 3-(4-hydroxyphenyl)pyruvate + CO2 + NADPH in the cytosol. PrephenateNADP+ oxidoreductase(decarboxylating) (EC 1.3.1.13), encoded by HMPREF1339_RS11230 or WP_002382322.1.
- ATP + H+ + Protein tyrosine <=> Protein Tyrosine Phosphate + ADP in the cytosol. ATP:[protein]-L-tyrosine O-phosphotransferase (receptor-type), encoded by WP_002386893.1 or WP_002382257.1.
- H+ + L-tyrosine => CO2 + Tyramine in the cytosol. L-Tyrosine Carboxy-Lyase (EC 4.1.1.25, 4.1.1.28), encoded by 1134796.3.1681.peg.

Subsystem: Tyrosine metabolism